Sulfur cycle - Clostridium butyricum
KEGG pathway cbut01320
Organism: Clostridium butyricum (Prokaryotes > Bacteria > Clostridia > Clostridium)
Projected from a reference pathway through KEGG orthologs, so not all of it need apply to this organism.
Class: Pathway map

Sulfur is one of the six most common chemical elements CHNOPS that constitute living organisms. This map shows a biogeochemical cycle of sulfur compounds and how different microorganisms are responsible for chemical transformations under different environments including atmospheric, hydrospheric and lithospheric environments. Details of chemical reactions and responsible enzymes are shown in map00920 for Sulfur metabolism. Here chemical transformations are represented by KEGG modules, including sulfur reduction from elemental sulfur to hydrogen sulfide by sulfur-reducing bacteria and archaea, sulfide oxidation from hydrogen sulfide to elemental sulfur by sulfur-oxidizing phototrophs, sulfur oxidataion from thiosulfate to sulfate by sulfur-oxidizing chemotrophs, dissimilatory sulfate reduction by sulfate-reducing bacteria and archaea, and assimilatory sulfate reduction by both prokaryotes and eukaryotes excluding animals.

## Reactions
  Sulfate => Adenylyl sulfate. ATP + Sulfate <=> Diphosphate + Adenylyl sulfate (R00529, EC 2.7.7.4). Catalysed by sulfate adenylyltransferase subunit 2: ATN24_08830.
  Adenylyl sulfate => Sulfite. AMP + Sulfite + FAD <=> Adenylyl sulfate + FADH2 (R08553, EC 1.8.99.2). Catalysed by adenylylsulfate reductase, subunit A: ATN24_08820; adenylylsulfate reductase, subunit B: ATN24_08825.
  Hydrogen sulfide => L-Cysteine. O-Acetyl-L-serine + Hydrogen sulfide <=> L-Cysteine + Acetate (R00897, EC 2.5.1.47). Catalysed by cysteine synthase: ATN24_04375, ATN24_11125.

## Modules complete in this genome
  Cysteine biosynthesis, serine => cysteine (M00021)
